# Starch and sucrose metabolism - Marinobacter sp. CA1
KEGG pathway maca00500
Organism: Marinobacter sp. CA1 (Prokaryotes > Bacteria > other Gammaproteobacteria > Marinobacter)
Projected from a reference pathway through KEGG orthologs, so not all of it need apply to this organism.
Only part of this genome's gene assignments is listed here.
Class: Metabolism > Carbohydrate metabolism

## Reactions
D-Glucose 1-phosphate => UDP-glucose. UTP + D-Glucose 1-phosphate <=> Diphosphate + UDP-glucose (R00289, EC 2.7.7.9). Catalysed by UTP--glucose-1-phosphate uridylyltransferase: galU (J2887_11280).
D-Glucose 6-phosphate <=> D-Fructose 6-phosphate (R00771, EC 5.3.1.9). Catalysed by glucose-6-phosphate isomerase: pgi (J2887_18340).
